Tyrosine metabolism in Mycoplasma yeatsii GM274B
Subsystem of KBase model GCF_000875755.1, a genome-scale metabolic model of Mycoplasma yeatsii GM274B. It holds 4 reactions.
The model file names no subsystems; reactions are grouped by the subsystem or pathway that their identifiers have in BiGG, VMH, KEGG or MetaCyc, so a group may be only a fragment of its pathway.

1. L-tyrosine ammonia-lyase (trans-p-hydroxycinnamate-forming), EC 4.3.1.23, 4.3.1.25
   NH3 + 4-Coumarate → L-Tyrosine  (cytosol)

2. 3-fumarylpyruvate fumarylhydrolase, EC 3.7.1.-, 3.7.1.20, 3.7.1.5
   Pyruvate + H+ + Fumarate → H2O + 3-Fumarylpyruvate  (cytosol)

3. 3-Maleylpyruvate cis-trans-isomerase, EC 5.2.1.2, 5.2.1.4
   3-Fumarylpyruvate → Maleylpyruvate  (cytosol)

4. Gentisate:oxygen 1,2-oxidoreductase (decyclizing), EC 1.13.11.4
   H+ + Maleylpyruvate → O2 + Gentisate  (cytosol)